One subsystem of AGORA2 Escherichia coli P0301867 1, a genome-scale metabolic model of Escherichia coli P0301867 1, version 2.01: 9 reactions and 10 genes.

1. (S)-3-Hydroxybutanoyl-coa[c] 3-epimerase, EC 5.1.2.3
   (S)-3-hydroxybutanoyl-CoA(4-) ⇌ (R)-3-hydroxybutanoyl-CoA(4-)  (cytosol)
   Genes: ECP03018671_RS14440 or ECP03018671_RS23505
   MetaNetX MNXR6494

2. Acetyl-CoA:acetoacetyl-CoA transferase, reversible, EC 2.8.3.8
   Acetoacetyl-CoA + Acetate ⇌ Acetoacetate + Acetyl-CoA  (cytosol)
   Genes: (ECP03018671_RS10890 or ECP03018671_RS13850) and (ECP03018671_RS10890 or ECP03018671_RS13855)
   MetaNetX MNXR340

3. (R)-3-Hydroxybutanoate:NAD+ oxidoreductase, EC 1.1.1.30
   (R)-3-hydroxybutyrate + NAD+ ⇌ Acetoacetate + H+ + NADH  (cytosol)
   Genes: ECP03018671_RS17085
   MetaNetX MNXR943

4. Acetyl-CoA:butyrate-CoA transferase, reversible, EC 2.8.3.8
   Acetate + Butanoyl-CoA ⇌ Acetyl-CoA + Butyrate  (cytosol)
   Genes: (ECP03018671_RS10890 or ECP03018671_RS13855) and (ECP03018671_RS13850 or ECP03018671_RS10890)
   MetaNetX MNXR980

5. glutaryl-CoA dehydrogenase, EC 1.3.8.6
   FAD + glutaryl-CoA(5-) + H+ → crotonoyl-CoA(4-) + CO2 + FADH2  (cytosol)
   MetaNetX MNXR83034

6. acyl-CoA dehydrogenase (butanoyl-CoA), EC 1.3.8.1
   crotonoyl-CoA(4-) + H+ + NADH ⇌ Butanoyl-CoA + NAD+  (cytosol)
   Genes: ECP03018671_RS02760
   MetaNetX MNXR410

7. malate decarboxylating oxidoreductase (decarboxylating), EC 1.1.1.83
   D-Malate + NAD+ → CO2 + NADH + Pyruvate  (cytosol)
   Genes: ECP03018671_RS11445 and ECP03018671_RS11445
   MetaNetX MNXR3382

8. succinate-semialdehyde dehydrogenase (NAD), reversible, EC 1.2.1.16, 1.2.1.24
   H2O + NAD+ + Succinic semialdehyde ⇌ 2 H+ + NADH + Succinate  (cytosol)
   Genes: ECP03018671_RS09890
   MetaNetX MNXR4909

9. succinate-semialdehyde dehydrogenase (NADP), reversible, EC 1.2.1.16
   H2O + NADP+ + Succinic semialdehyde ⇌ 2 H+ + NADPH + Succinate  (cytosol)
   Genes: ECP03018671_RS16700
   MetaNetX MNXR4910

Genes: ECP03018671_RS14440, ECP03018671_RS23505, ECP03018671_RS10890, ECP03018671_RS13850, ECP03018671_RS13855, ECP03018671_RS02760, ECP03018671_RS17085, ECP03018671_RS11445, ECP03018671_RS09890, ECP03018671_RS16700

Subsystem: Butanoate metabolism